Pseudomonas_SEED_model (SystemsBioinformatics/pub-data): Porphyrin and chlorophyll metabolism
Organism: Pseudomonas putida KT2440
30 reactions and 24 genes.
The model file names no subsystems; reactions are grouped by the subsystem or pathway that their identifiers have in BiGG, VMH, KEGG or MetaCyc, so a group may be only a fragment of its pathway.

reaction | equation | compartment | EC | gene rule | PMID
R_rxn03384_c0: Uroporphyrinogen I carboxy lyase | 4 H+ + UroporphyrinogenI <-> 4 CO2 + CoproporphyrinogenI | cytosol_0 | 4.1.1.37 | PP_5074 | -
R_rxn00029_c0: 5 aminolevulinate hydro lyase adding 5 aminolevulinate and cyclizing porphobilinogen forming | 2 5-Aminolevulinate -> H+ + 2 H2O + Porphobilinogen | cytosol_0 | 4.2.1.24 | PP_3322 or PP_2913 | -
R_rxn00060_c0: porphobilinogen 4 2 carboxyethyl 3 carboxymethylpyrrol 2 ylmethyltransferase hydrolysing | H2O + 4 Porphobilinogen -> 4 NH3 + Hydroxymethylbilane | cytosol_0 | 2.5.1.61, 4.3.1.8 | PP_0186 | -
R_rxn02264_c0: Hydroxymethylbilane hydro lyasecyclizing | Hydroxymethylbilane <-> H2O + UroporphyrinogenIII | cytosol_0 | 4.2.1.75 | PP_0187 or PP_2338 | -
R_rxn02288_c0: Uroporphyrinogen III carboxy lyase | 4 H+ + UroporphyrinogenIII <-> 4 CO2 + CoproporphyrinogenIII | cytosol_0 | 4.1.1.37 | PP_5074 | -
R_rxn04704_c0: coproporphyrinogen III S adenosyl L methionine oxidoreductasedecarboxylating | 2 S-Adenosyl-L-methionine + CoproporphyrinogenIII <-> 2 L-Methionine + 2 5'-Deoxyadenosine + 2 CO2 + ProtoporphyrinogenIX | cytosol_0 | 1.3.98.3, 1.3.99.22 | PP_4264 | -
R_rxn02303_c0: Coproporphyrinogen oxygen oxidoreductasedecarboxylating | 2 H+ + O2 + CoproporphyrinogenIII <-> 2 H2O + 2 CO2 + ProtoporphyrinogenIX | cytosol_0 | 1.3.3.3 | PP_0073 | -
R_rxn04385_c0: L threonine O 3 phosphate carboxy lyase | H+ + L-Threonine phosphate -> CO2 + (R)-1-Aminopropan-2-yl phosphate | cytosol_0 | 4.1.1.81 | PP_1676 | -
R_rxn04384_c0: adenosylcobyric acid R 1 aminopropan 2 yl phosphate ligase | ATP + (R)-1-Aminopropan-2-yl phosphate + Adenosylcobyric acid <-> H+ + ADP + Phosphate + Adenosyl cobinamide phosphate | cytosol_0 | 6.3.1.10 | PP_1675 | -
R_rxn03536_c0: R05221 | ATP + Adenosyl cobinamide <-> H+ + ADP + Adenosyl cobinamide phosphate | cytosol_0 | 2.7.1.156 | PP_1678 | -
R_rxn03537_c0: R05222 | GTP + Adenosyl cobinamide phosphate <-> PPi + H+ + Adenosylcobinamide-GDP | cytosol_0 | 2.7.7.62 | PP_1678 | -
R_rxn03538_c0: R05223 | Adenosylcobinamide-GDP + alpha-Ribazole <-> H+ + GMP + Calomide | cytosol_0 | 2.7.8.26 | PP_1681 | -
R_rxn04413_c0: R06558 | GTP + Adenosyl cobinamide <-> H+ + GDP + Adenosyl cobinamide phosphate | cytosol_0 | 2.7.1.156 | PP_1678 | -
R_rxn04052_c0: R05814 | 2 H+ + Cobalt-precorrin 8 <-> Cobyrinate | cytosol_0 | 5.4.1.2, 5.4.99.60 | PP_5288 or PP_3578 | -
R_rxn11650_c0: cobIIyrinic acid a c diamide FMN oxidoreductase | FMNH2 + 2 Cob(II)yrinate diamide <-> 3 H+ + FMN + 2 Cob(I)yrinate diamide | cytosol_0 | 1.16.8.1 | PP_1674 | -
R_rxn03535_c0: ATP cobIyrinic acid a c diamide Cobeta adenosyltransferase | H+ + ATP + Cob(I)yrinate diamide <-> Triphosphate + Adenosyl cobyrinate diamide | cytosol_0 | 2.5.1.17 | PP_1672 | -
R_rxn05029_c0: ATP cobinamide Cobeta adenosyltransferase | H+ + ATP + Cobinamide <-> Triphosphate + Adenosyl cobinamide | cytosol_0 | 2.5.1.17 | PP_1672 | -
R_rxn05054_c0: adenosylcobyric acid R 1 aminopropan 2 ol ligase ADP forming | ATP + Adenosylcobyric acid + 1-Aminopropan-2-ol <-> H+ + ADP + Phosphate + Adenosyl cobinamide | cytosol_0 | 6.3.1.10 | PP_1675 | -
R_rxn03540_c0: R05225 | 4 ATP + 4 H2O + 4 L-Glutamine + Adenosyl cobyrinate diamide <-> 4 H+ + 4 ADP + 4 Phosphate + 4 L-Glutamate + Adenosylcobyric acid | cytosol_0 | 6.3.5.10 | PP_1677 | -
R_rxn06937_c0: L glutamate tRNAGlu ligase AMP forming | ATP + L-Glutamate + tRNA-Glu -> PPi + H+ + AMP + L-Glutamyl-tRNA-Glu | cytosol_0 | 6.1.1.17, 6.1.1.24 | PP_1977 | -
R_rxn06591_c0: L glutamate semialdehyde NADP plus oxidoreductaseL glutamyl tRNAGlu forming | H+ + NADPH + L-Glutamyl-tRNA-Glu <-> NADP + tRNA-Glu + L-Glutamate1-semialdehyde | cytosol_0 | 1.2.1.70 | PP_0732 | -
R_rxn02897_c0: Nicotinate nucleotide dimethylbenzimidazole phospho D ribosyltransferase | Nicotinate ribonucleotide + Dimethylbenzimidazole <-> H+ + alpha-Ribazole 5'-phosphate + Niacin | cytosol_0 | 2.4.2.21 | PP_1679 | -
R_rxn03150_c0: R04594 | H2O + alpha-Ribazole 5'-phosphate -> Phosphate + alpha-Ribazole | cytosol_0 | 3.1.3.73 | PP_1680 | -
R_rxn03512_c0: Precorrin 8X 11 12 methylmutase | 3 H+ + Precorrin 8 <-> Hydrogenobyrinate | cytosol_0 | 5.4.1.2, 5.4.99.61 | PP_3578 or PP_5288 | -
R_rxn00056_c0: FeII oxygen oxidoreductase | 2 H2O + 4 fe3 -> 4 H+ + O2 + 4 Fe2+ | cytosol_0 | 1.16.3.1 | unknown gene | -
R_rxn00224_c0: protoheme ferro lyase protoporphyrin forming | Protoporphyrin + Fe2+ <-> 2 H+ + Heme | cytosol_0 | 4.99.1.1 | PP_0744 | -
R_rxn08707_c0: protoheme IX farnesyltransferase | H2O + Heme + Farnesyldiphosphate <-> PPi + H+ + hemeO | cytosol_0 | 2.5.1.- | PP_0816 or PP_0110 | -
R_rxn02056_c0: S Adenosyl L methionine uroporphyrin III C methyltransferase | Fe2+ + Sirohydrochlorin -> 2 H+ + Siroheme | cytosol_0 | 4.99.1.4 | unknown gene | -
R_rxn02304_c0: protoporphyrinogen IX oxygen oxidoreductase | 6 H2O + 2 Protoporphyrin -> 3 O2 + 2 ProtoporphyrinogenIX | cytosol_0 | 1.3.3.4 | unknown gene | -
R_rxn02774_c0: S Adenosyl L methionine uroporphyrin III C methyltransferase | NAD + Precorrin 2 -> 2 H+ + NADH + Sirohydrochlorin | cytosol_0 | 1.3.1.76 | unknown gene | -

Genes: PP_5074, PP_1675, PP_0186, PP_0187, PP_2338, PP_1672, PP_1977, PP_3322, PP_2913, PP_1676, PP_1678, PP_1677, PP_5288, PP_3578, PP_4264, PP_0816, PP_0110, PP_1674, PP_1680, PP_0073, PP_1681, PP_1679, PP_0732, PP_0744